AC (cumbof/muODE): cob(II)yrinate a,c-diamide biosynthesis II (late cobalt incorporation)
Organism: an organism or community that the file does not name
7 reactions and 3 genes.

1. S-Adenosyl-L-methionine:uroporphyrin-III C-methyltransferase, EC 2.1.1.107
   2 S-Adenosyl-L-methionine + UroporphyrinogenIII <-> H+ + 2 S-Adenosyl-homocysteine + Precorrin 2  (cytosol)
   Genes: CP102254_1_1722
   KEGG R03194; MetaNetX MNXR105137

2. S-adenosyl-L-methionine:precorrin-4 C11 methyltransferase, EC 2.1.1.133
   S-Adenosyl-L-methionine + Precorrin 4 <-> H+ + S-Adenosyl-homocysteine + Precorrin 5  (cytosol)
   Genes: CP102254_1_1681
   MetaNetX MNXR102392

3. precorrin-3B C17-methyltransferase, EC 2.1.1.272
   S-Adenosyl-L-methionine + Cobalt-precorrin 3 <-> S-Adenosyl-homocysteine + Cobalt-precorrin 4  (cytosol)
   KEGG R05809; MetaNetX MNXR96833

4. S-adenosyl-L-methionine:uroporphyrinogen-III C-methyltransferase, EC 2.1.1.107
   S-Adenosyl-L-methionine + UroporphyrinogenIII <-> H+ + S-Adenosyl-homocysteine + Precorrin 1  (cytosol)
   Genes: CP102254_1_1722
   KEGG R07237; MetaNetX MNXR110922

5. S-adenosyl-L-methionine:precorrin-1 C-methyltransferase, EC 2.1.1.107
   S-Adenosyl-L-methionine + Precorrin 1 <-> S-Adenosyl-homocysteine + Precorrin 2  (cytosol)
   Genes: CP102254_1_1722
   KEGG R07238; MetaNetX MNXR110923

6. cobalt-precorrin-4 methyltransferase, EC 2.1.1.133
   S-Adenosyl-L-methionine + Cobalt-precorrin 4 -> H+ + S-Adenosyl-homocysteine + Cobalt-precorrin 5  (cytosol)
   Genes: CP102254_1_1681

7. rxn06887, EC 6.3.5.9
   2 H2O + 2 ATP + 2 L-Glutamine + Hydrogenobyrinate -> 2 Phosphate + 2 H+ + 2 ADP + 2 L-Glutamate + Hydrogenobyrinate diamide  (cytosol)
   Genes: CP102254_1_1685

Genes: CP102254_1_1722, CP102254_1_1681, CP102254_1_1685